1947718.0 (lanl/friendlyNets): Exchange and demand reactions
Organism: Treponema sp. UBA3862
104 reactions.

Boundary reactions, extracellular space, both ways: H+; Fumarate; Succinate; L-methionine R-oxide; Pb; L-alanylglycine; ala-L-Thr-L; ala-L-glu-L; Salicin; L-Proline; Na+; Cd2+; GLUM; D-Fructose; Urea; Cu2+; L-Leucine; D-Mannitol; chromate; Cys-Gly; NH3; Ni2+; hexanesulfonate; Fe2+; Maltose; K+; Gly-Met; Phosphate; L-Methionine; Citrate; Zn2+; ala-L-asp-L; Sucrose; ethanesulfonate; Dulcose; Taurine; Gly-Phe; Spermidine; D-Methionine; N-Acetyl-D-glucosamine; Gly-Cys; Ursin; Putrescine; Gly-Gln; Sorbitol; D-Mannose; Isethionate; butanesulfonate; Gly-Tyr; L-Methionine S-oxide; Hg2+; Ala-Leu; L-Cysteate; gly-asp-L; D-Glucose; MOPS; TRHL; Sulfoacetate; gly-pro-L; Sulfate; Gly-Leu; L-Isoleucine; BIOT; gly-glu-L; methanesulfonate; Ala-Gln; Uracil; met-L-ala-L; L-Valine; gly-asn-L; Ala-His; Thiamin; Ala-Ala; H2O; Mg; fe3; CO2.

Boundary reactions, cytosol, leaves the system: Biomass; glycogen(n-1); S-Adenosyl-4-methylthio-2-oxobutanoate.

Boundary reactions, extracellular space, enters the system: L-Lysine; NADP; Mn2+; Folate; Myristic acid; Riboflavin; Nicotinamide ribonucleotide; L-Tryptophan; AMP; Adenosine; GSH; meso-2,6-Diaminopimelate; Co2+; HYXN; Ca2+; CoA; GTP; 8-Amino-7-oxononanoate; Heme; ddca; Cl-; Deoxyguanosine; 1,2-Diacyl-sn-glycerol dioctadecanoyl.

Boundary reactions, extracellular space, leaves the system: 7-8-Diaminononanoate.